Beta-Glucoside Metabolism in Streptococcus pyogenes MGAS10270
Subsystem of Streptococcus_pyogenes_MGAS10270_SEED_model (yw595/SEED), a genome-scale metabolic model of Streptococcus pyogenes MGAS10270. It holds 3 reactions and 2 genes.
The model file names no subsystems; reactions are grouped by the subsystem or pathway that their identifiers have in BiGG, VMH, KEGG or MetaCyc, so a group may be only a fragment of its pathway.

1. Salicin 6-phosphate glucohydrolase, EC 3.2.1.86
   H2O + Salicin-6P <-> beta-D-Glucose 6-phosphate + Saligenin  (cytosol)
   Genes: peg.470

2. Arbutin 6-phosphate glucohydrolase, EC 3.2.1.86
   H2O + Arbutin-6P <-> Quinol + beta-D-Glucose 6-phosphate  (cytosol)
   Genes: peg.470

3. beta-D-Glucoside glucohydrolase, EC 3.2.1.21
   H2O + CELB <-> 2 beta-D-Glucose  (cytosol)
   Genes: peg.1429